AGORA2 Enterococcus faecalis UAA823: Exchange/demand reaction
Organism: Enterococcus faecalis UAA823
181 reactions and 125 genes.

1. Demand for ATP, Cytosolic
   ATP + H2O → ADP + H+ + phosphate  (cytosol)
   MetaNetX MNXR892

2. DNA replication
   → DNA replication  (cytosol)
   Genes: SC9_RS18915 and SC9_RS09750 and SC9_RS04375 and SC9_RS19005 and SC9_RS09755 and SC9_RS14170 and SC9_RS14325 and SC9_RS04355 and (SC9_RS12500 or SC9_RS10485 or SC9_RS12505) and SC9_RS13845 and (SC9_RS08495 or SC9_RS08450 or SC9_RS21405 or SC9_RS04390 or SC9_RS20420 or SC9_RS08350) and SC9_RS17595 and SC9_RS13785 and SC9_RS11275 and SC9_RS04360 and unknown gene and SC9_RS06670 and SC9_RS13790 and unknown gene and SC9_RS14165 and SC9_RS06805 and SC9_RS04380 and SC9_RS13705

3. Protein biosynthesis
   → Protein biosynthesis  (cytosol)
   Genes: SC9_RS05245 and (SC9_RS07145 or SC9_RS09165 or SC9_RS05235) and (SC9_RS04805 or SC9_RS04140) and SC9_RS05180 and SC9_RS15525 and SC9_RS05285 and SC9_RS05265 and SC9_RS05295 and SC9_RS18710 and SC9_RS19660 and SC9_RS10645 and SC9_RS05175 and SC9_RS04550 and (SC9_RS14755 or SC9_RS09295) and SC9_RS05185 and SC9_RS06760 and SC9_RS04350 and SC9_RS05305 and SC9_RS05210 and SC9_RS05140 and SC9_RS05255 and SC9_RS06525 and SC9_RS14545 and SC9_RS17450 and SC9_RS18705 and SC9_RS11070 and SC9_RS05170 and SC9_RS17405 and SC9_RS05260 and SC9_RS05645 and SC9_RS05190 and SC9_RS04405 and SC9_RS17410 and SC9_RS05195 and SC9_RS05165 and SC9_RS17375 and SC9_RS15865 and SC9_RS05230 and SC9_RS10900 and SC9_RS17580 and unknown gene and SC9_RS10120 and SC9_RS05225 and SC9_RS18700 and SC9_RS09765 and SC9_RS10715 and SC9_RS11705 and SC9_RS17250 and SC9_RS05440 and SC9_RS05135 and SC9_RS05240 and SC9_RS04385 and SC9_RS11700 and SC9_RS05290 and SC9_RS19665 and SC9_RS05250 and SC9_RS06795 and SC9_RS04395 and SC9_RS05205 and SC9_RS05220 and SC9_RS09770 and (SC9_RS18770 or SC9_RS07150 or SC9_RS19380 or SC9_RS09180) and SC9_RS19390 and SC9_RS06550 and SC9_RS13005 and SC9_RS10640 and SC9_RS04560 and SC9_RS09775 and SC9_RS11980 and SC9_RS05200 and SC9_RS05465 and (SC9_RS11295 or SC9_RS08895 or SC9_RS09170) and SC9_RS17725 and (SC9_RS16815 or SC9_RS18535) and SC9_RS10910 and SC9_RS05215 and SC9_RS15860

4. RNA transcription
   → RNA transcription  (cytosol)
   Genes: SC9_RS12450 and unknown genes and SC9_RS12090 and SC9_RS04345 and SC9_RS15530 and SC9_RS05300 and SC9_RS19690 and SC9_RS13880 and SC9_RS13710 and SC9_RS19695 and SC9_RS12085 and SC9_RS06675

Boundary reactions, cytosol, leaves the system: 2-(Hydroxymethyl)phenol; 4-Hydroxy-benzyl alcohol; 5-deoxyribose; 5-Methylthio-D-ribose; glycolaldehyde; Hydroquinone; Sodium; teichuronic acid (GlcA + GalNac, 45 repeating unit).

Boundary reactions, cytosol, both ways: 4,5-dihydroxy-2,3-pentanedione; Produced biomass; Peptidoglycan polymer (n-1 subunits).

Boundary reactions, extracellular space, both ways: 1,5-Diaminopentane; 2-Oxobutanoate; L-dopa; 4-Aminobenzoate; 4-Amino-5-hydroxymethyl-2-methylpyrimidine; 5-Fluorouracil; 5-Methyltetrahydrofolate; 7-Aminoclonazepam; Acetate; Acetaldehyde; N-acetyl-D-glucosamine; (R)-Acetoin; Adenine; Adenosine; Adenosylcobalamin; L-alanine; L-alanyl-L-aspartate; L-alanyl-L-glutamine; L-alanyl-L-glutamate; L-alanylglycine; L-alanyl-L-histidine; L-alanyl-L-leucine; L-alanyl-L-threonine; Allantoin; 7-Amino Nitrozepam; L-arabinose; Arbutin; L-arginine; Arsenobetaine; L-asparagine; L-aspartate; Biotin; calcium(2+); Cob(I)alamin; Cob(II)alamin; Cadmium; cellobiose; L-cysteinylglycine; Chloramphenicol; Choline; Choline sulfate; Citrate; Chloride; Carbon dioxide; Co2+; L-Carnitine; cytosine; crotonobetaine; Cu2+; L-cysteine; Clonazepam; Gemcitabine; 2,2-Difluorodeoxyuridine; Dopamine; 2-deoxy-D-ribose; Ethanolamine; Ethanol; 5-Fluorocytosine; Fe2+; Fe3+; Ferrichrome; Folate; Formate; D-Fructose; D-Galactose; galactitol; D-Glucosamine; gamma-butyrobetaine; D-glucose; D-gluconate; L-glutamine; L-glutamate; Glycine; Glycyl-L-asparagine; Glycyl-L-aspartate; glycine betaine; Glycerol; Gly-Cys; Glycyl-L-glutamine; Glycyl-L-glutamate; Glycylleucine; Glycyl-L-methionine; Glycylphenylalanine; Glycylproline; Glycyl-L-tyrosine; Guanine; proton; Water; Hydrogen sulfide; Hg2+; L-histidine; Hypoxanthine; L-isoleucine; potassium; Kestose (2 fru, 1 glc inulin-type fructo-oligosaccharide); Kestopentaose (4 fru, 1 glc inulin-type fructo-oligosaccharide); Kestotetraose (3 fru, 1 glc inulin-type fructo-oligosaccharide); D-lactate; L-lactate; Lactulose; Lactose; L-leucine; L-lysine; L-malate; Maltose; Maltohexaose; maltotriose; D-Mannose; D-Methionine; L-methionine; L-methionyl-L-alanine; L-methionine-R-sulfoxide; L-Methionine Sulfoxide; magnesium; Mn2+; D-Mannitol; Menaquinone 7; Menaquinone 8; Sodium; Nicotinate; Nitrosochloramphenicol; Ammonium; NMN; Nitrite; Nitrate; Nitrazepam, Benzalin, Neozepam; O2; Ornithine; Lead; L-phenylalanine; Protoheme; hydrogenphosphate; (R)-Pantothenate; Diphosphate; L-proline; Putrescine; Pyridoxamine; Pyridoxal; Pyridoxine; Pyruvate; Ubiquinone-8; R406; R788 (Fostamatinib); D-ribose; Riboflavin; Salicin; D-glucitol; L-serine; sulfate; Spermidine.

Boundary reactions, extracellular space, both ways: Succinate; Sucrose; 5,6,7,8-Tetrahydrofolate; Thiamin; L-threonine; trimethylamine; Trimethylamine N-oxide; Trehalose; L-tryptophan; Tyramine; L-tyrosine; uracil; Urea; L-valine; Xanthine; Zinc.

Genes: SC9_RS18915, SC9_RS09750, SC9_RS04375, SC9_RS19005, SC9_RS09755, SC9_RS14170, SC9_RS14325, SC9_RS04355, SC9_RS12500, SC9_RS10485, SC9_RS12505, SC9_RS13845, SC9_RS08495, SC9_RS08450, SC9_RS21405, SC9_RS04390, SC9_RS20420, SC9_RS08350, SC9_RS17595, SC9_RS13785, SC9_RS11275, SC9_RS04360, SC9_RS06670, SC9_RS13790, SC9_RS14165, SC9_RS06805, SC9_RS04380, SC9_RS13705, SC9_RS05245, SC9_RS07145, SC9_RS09165, SC9_RS05235, SC9_RS04805, SC9_RS04140, SC9_RS05180, SC9_RS15525, SC9_RS05285, SC9_RS05265, SC9_RS05295, SC9_RS18710, SC9_RS19660, SC9_RS10645, SC9_RS05175, SC9_RS04550, SC9_RS14755, SC9_RS09295, SC9_RS05185, SC9_RS06760, SC9_RS04350, SC9_RS05305, SC9_RS05210, SC9_RS05140, SC9_RS05255, SC9_RS06525, SC9_RS14545, SC9_RS17450, SC9_RS18705, SC9_RS11070, SC9_RS05170, SC9_RS17405, SC9_RS05260, SC9_RS05645, SC9_RS05190, SC9_RS04405, SC9_RS17410, SC9_RS05195, SC9_RS05165, SC9_RS17375, SC9_RS15865, SC9_RS05230, SC9_RS10900, SC9_RS17580, SC9_RS10120, SC9_RS05225, SC9_RS18700, SC9_RS09765, SC9_RS10715, SC9_RS11705, SC9_RS17250, SC9_RS05440, SC9_RS05135, SC9_RS05240, SC9_RS04385, SC9_RS11700, SC9_RS05290, SC9_RS19665, SC9_RS05250, SC9_RS06795, SC9_RS04395, SC9_RS05205, SC9_RS05220, SC9_RS09770, SC9_RS18770, SC9_RS07150, SC9_RS19380, SC9_RS09180, SC9_RS19390, SC9_RS06550, SC9_RS13005, SC9_RS10640, SC9_RS04560, SC9_RS09775, SC9_RS11980, SC9_RS05200, SC9_RS05465, SC9_RS11295, SC9_RS08895, SC9_RS09170, SC9_RS17725, SC9_RS16815, SC9_RS18535, SC9_RS10910, SC9_RS05215, SC9_RS15860, SC9_RS12450, SC9_RS12090, SC9_RS04345, SC9_RS15530, SC9_RS05300, SC9_RS19690, SC9_RS13880, SC9_RS13710, SC9_RS19695, SC9_RS12085, SC9_RS06675